blankName (saracardoso/Metabolic_Models): Porphyrin metabolism
Organism: Homo sapiens
18 reactions and 18 genes.

1. MAR04657, EC 2.3.1.37
   2-amino-3-oxoadipate + H+ => 5-aminolevulinate + CO2  (mitochondria)
   Genes: ALAS1 or ALAS2 or CPNE7
   Evidence: PMID 7592562
   KEGG R02270 Closed in the default model.

2. MAR04744, EC 4.2.1.24
   2 5-aminolevulinate => H+ + 2 H2O + porphobilinogen  (cytosol)
   Genes: ALAD
   Evidence: PMID 15144063, 2394940
   Rhea 24065, 24064; KEGG R00036; MetaNetX MNXR103095

3. MAR04746, EC 2.5.1.61
   H2O + 4 porphobilinogen => 4 H+ + hydroxymethylbilane + 4 NH3  (cytosol)
   Genes: HMBS
   Evidence: PMID 1418238
   Rhea 13186, 13185; KEGG R00084; MetaNetX MNXR100658

4. MAR04748, EC 4.2.1.75
   hydroxymethylbilane => H2O + uroporphyrinogen III  (cytosol)
   Genes: UROS
   Evidence: PMID 3138984, 6466301, 7092213
   Rhea 18966, 18965; KEGG R03165; MetaNetX MNXR105139

5. MAR04750, EC 4.1.1.37
   4 H+ + uroporphyrinogen III => 4 CO2 + coproporphyrinogen III  (cytosol)
   Genes: UROD
   Rhea 19866, 19865; KEGG R03197; MetaNetX MNXR105140 Closed in the default model.

6. MAR04752, EC 1.3.3.3
   coproporphyrinogen III + 2 H+ + O2 => 2 CO2 + 2 H2O + protoporphyrinogen IX  (cytosol)
   Genes: CPOX
   Evidence: PMID 11248690, 16176984, 16239244
   Rhea 18258, 18257; KEGG R03220; MetaNetX MNXR96880

7. MAR04757, EC 1.3.3.4
   3 O2 + protoporphyrinogen IX => 3 H2O2 + protoporphyrin  (cytosol)
   Genes: PPOX
   KEGG R03222; MetaNetX MNXR103128

8. MAR04770
   coproporphyrin III + 6 H+ <=> coproporphyrinogen III  (cytosol)
   Evidence: PMID 11281297

9. MAR04769
   6 H+ + uroporphyrin I <=> uroporphyrinogen III  (cytosol)
   Evidence: PMID 11281297

10. MAR04771
   H2O + uroporphyrinogen I <=> hydroxymethylbilane  (cytosol)
   KEGG R03166; MetaNetX MNXR105136

11. MAR04755, EC 1.3.3.4
   3 O2 + protoporphyrinogen IX => 3 H2O2 + protoporphyrin  (mitochondria)
   Genes: PPOX
   Evidence: PMID 14535846, 16621625, 9578577
   KEGG R03222; MetaNetX MNXR103128, MNXR103132 Closed in the default model.

12. MAR04758, EC 4.99.1.1
   Fe2+ [mitochondria] + protoporphyrin [mitochondria] => 2 H+ [cytosol] + heme [mitochondria]
   Genes: FECH
   Evidence: PMID 11175906, 11215517, 11853551, 11947230, 1624416, 182145, 2310748, 3196293, 3702737, 406931, 6425295, 7309736, 8818224, 9712849, 9808757
   Rhea 22586, 22584; KEGG R00310; MetaNetX MNXR99471

13. MAR04764, EC 1.3.1.24
   biliverdin + H+ + NADH => bilirubin + NAD+  (cytosol)
   Genes: BLVRB or BLVRA
   KEGG R02391; MetaNetX MNXR96260 Closed in the default model.

14. MAR04772, EC 4.1.1.37
   4 H+ + uroporphyrinogen I => 4 CO2 + coproporphyrinogen I  (cytosol)
   Genes: UROD
   Evidence: PMID 17360334
   Rhea 31240, 31239; KEGG R04972; MetaNetX MNXR105141, MNXR105381

15. MAR04773
   coproporphyrin I + 6 H+ <=> coproporphyrinogen I  (cytosol)
   Evidence: PMID 11281297
   MetaNetX MNXR103784

16. MAR08634, EC 1.5.1.30, 1.3.1.24
   biliverdin + H+ + NADPH => bilirubin + NADP+  (cytosol)
   Genes: BLVRB or BLVRA
   KEGG R02393; MetaNetX MNXR96259

17. MAR03991, EC 1.16.3.1
   4 Fe2+ + 4 H+ + O2 => 4 Fe3+ + 2 H2O  (extracellular)
   Genes: CP or HPS3 or FXN or FTH1 or FTMT
   Evidence: PMID 16405854, 2154449, 9162052, 9722559
   KEGG R00078; MetaNetX MNXR99561 Closed in the default model.

18. MAR06395, EC 1.-.-.-
   ascorbate + 2 Fe3+ => dehydroascorbic acid + 2 Fe2+ + 2 H+  (extracellular)
   Genes: CYBRD1
   MetaNetX MNXR99523

Genes: CP, HPS3, FXN, FTH1, FTMT, ALAS1, ALAS2, CPNE7, ALAD, HMBS, UROS, UROD, CPOX, PPOX, FECH, BLVRB, BLVRA, CYBRD1